16bestgem Ectocarpus sp7: incomplete reductive TCA cycle
Organism: Ectocarpus
5 reactions and 23 genes.

1. (S)-Malate hydro-lyase (FUMHYDR-RXN)
   (S)-malate <-> fumarate + H2O  (cytosol)
   Genes: (Ec_00_011370_1 and Ec_06_001140_2 and Ec_06_001140_1) or (Ec_05_006860_1) or (Ec_23_003460_1) or (Ec_25_001360_1) or (Ec_06_001140_2 and Ec_06_001140_1)

2. FRD (R601-RXN)
   a menaquinol + fumarate <-> a menaquinone + succinate  (cytosol)
   Genes: (Ec_05_003640_1) or (Ec_11_000360_1) or (Ec_07_007310_1) or (Ec_21_003470_1 and Ec_21_003470_2) or (Ec_27_006560_1)

3. Succinate:CoA ligase (ADP-forming) (SUCCCOASYN-RXN)
   succinate + CoA + ATP <-> succinyl-CoA + ADP + phosphate  (cytosol)
   Genes: (Ec_10_000030_1) or (Ec_02_001020_1)

4. (S)-malate:NAD+ oxidoreductase (MALATE-DEH-RXN)
   (S)-malate + NAD+ <-> oxaloacetate + NADH + H+  (cytosol)
   Genes: (Ec_10_006200_1) or (Ec_19_003250_1) or (Ec_00_004290_1) or (Ec_04_006480_1) or (Ec_02_003100_1) or (Ec_10_001940_1) or (Ec_00_004290_1 and Ec_02_003100_1)

5. Pyruvate:carbon-dioxide ligase (ADP-forming) (PYRUVATE-CARBOXYLASE-RXN)
   pyruvate + hydrogencarbonate + ATP -> H+ + oxaloacetate + ADP + phosphate  (cytosol)
   Genes: (Ec_03_001890_1 and Ec_03_001890_2) or (Ec_14_002460_2)